One subsystem of EMBL GEMs Peptoniphilus grossensis ph5, a genome-scale metabolic model of Peptoniphilus grossensis ph5: 9 reactions and 6 genes.
The model file names no subsystems; reactions are grouped by the subsystem or pathway that their identifiers have in BiGG, VMH, KEGG or MetaCyc, so a group may be only a fragment of its pathway.

- O-Acetyl-L-serine + Reduced thioredoxin + Thiosulfate ⇌ Acetate + L-Cysteine + H+ + Sulfite + Oxidized thioredoxin in the cytosol. Cysteine synthase  Thiosulfate (EC 2.5.1.47, 2.5.1.49, 4.2.99.8), encoded by cysK.
- L-Cysteine + H2O → Hydrogen sulfide + Ammonium + Pyruvate in the cytosol. Cysteine Desulfhydrase (EC 4.4.1.8), encoded by HGPG_RS04970.
- O-Acetyl-L-serine + Hydrogen sulfide → Acetate + L-Cysteine + H+ in the cytosol. Cysteine synthase (EC 2.5.1.65), encoded by cysK.
- L-Cysteine → L-Alanine + Sulfur in the cytosol. Cysteine desulfurase, encoded by HGPG_RS01145.
- O-Acetyl-L-serine + Hydrogen sulfide → Acetate + L-Cysteine in the cytosol. Cysteine synthase (EC 2.5.1.47, 2.5.1.65), encoded by cysK.
- 5 H+ + 3 NADPH + Sulfite → 3 H2O + Hydrogen sulfide + 3 NADP+ in the cytosol. Sulfite reductase  NADPH2 (EC 1.8.1.2), no gene assigned.
- Cys-Gly + H2O → L-Cysteine + Glycine in the cytosol. Alanyl aminopeptidase (cys-gly) (EC 3.4.13.18), encoded by HGPG_RS01145 or HGPG_RS03980 or HGPG_RS06230.
- ATP + GTP + H2O + Sulfate → Adenosine 5'-phosphosulfate + GDP + Phosphate + Diphosphate in the cytosol. Sulfate adenyltransferase (EC 2.7.7.4), encoded by typA.
- O-Acetyl-L-serine + Thiosulfate → Acetate + S-Sulfo-L-cysteine in the cytosol. O-acetyl-L-serine sulfhydrylase (EC 2.5.1.47), encoded by cysK.

Subsystem: Cysteine Metabolism